Escherichia coli UTI89 UPEC (Bhagyasri20/ScRNA_seq): Exchange and demand reactions
Organism: Escherichia coli UTI89
568 reactions.

Boundary reactions, cytosol, both ways: 4,5-dihydroxy-2,3-pentanedione; Produced biomass; Thiocarboxy-[ThiS protein].
Boundary reactions, cytosol, leaves the system: Cardiolipin (tetraoctadecanoyl, n-C18:0); KDO(2)-lipid IV(A) with laurate; Cardiolipin (tetratetradecanoyl, n-C14:0); Cardiolipin (tetrahexadecanoyl, n-C16:0); Cardiolipin (14-methyl-pentadecanoyl, iso-C16); [ThiS protein].
Boundary reactions, extracellular, both ways: 5-Methyltetrahydrofolate; D-alanine; Androsterone 3-glucosiduronic acid; Bis(beta-glucosyluronate)bilirubin; Mono(glucosyluronic acid)bilirubin(2-); Choline; Cholate; L-Carnitine; Estradiol; 17beta-estradiol 3-glucosiduronic acid; 16-Glucuronide-estriol; Estrone 3-glucosiduronic acid; Guanosine; Hexadecanoate (n-C16:0); D-lactate; Methanol; Nicotinamide; Octadecanoate (n-C18:0); Oxalate(2-); Selenate; D-serine; 5,6,7,8-Tetrahydrofolate; Thiosulfate(2-); Tetradecanoate (n-C14:0); Formaldehyde; Chenodeoxycholate; Zinc; 5-Methylthioadenosine; Xanthosine; Glycerol 3-phosphate; 3-(3-Hydroxy-Phenyl)Propionate Hydroxy Derivative Glucuronide; Estriol; Allantoin; Glycolate; L-cysteate(1-); Phenylacetate; Benzoate; P-Cresol; Menaquinone 7; 2-Oxobutanoate; D-gluconate; Acetoacetate; Adenosine; 2-Oxoglutarate; L-aspartate; Butyrate; Calcium(2+); L-cysteinylglycine; Chloride; Carbon dioxide; Cytidine; 2-deoxyadenosine; Deoxycytidine; Deoxyguanosine; Deoxyinosine; Deoxyuridine; Fe2+; Fe3+; Fumarate; D-Galactose; L-glutamate; Glycine betaine; Glycylleucine; Glycylphenylalanine; Glycylproline; Proton; Water; L-isoleucine; Inosine; Potassium; L-lactate; L-leucine; L-lysine; (S)-Malate; L-methionine; Sodium; Nitrite; O2; L-Ornithine; Hydrogenphosphate; Diphosphate; L-proline; Riboflavin; L-serine; Sulfate; Succinate; Thymidine; Urea; Uridine; L-valine; (R)-Pantothenate; Glycine; L-alanine; L-histidine; L-threonine; L-glutamine; L-phenylalanine; L-tyrosine; L-arginine; Formate; Nicotinate; Indole-3-acetate; Ammonium; Acetate; N-acetyl-D-glucosamine; Citrate; Cytosine; 2-deoxy-D-ribose; Ethanolamine; Folate; D-Fructose; Galactitol; D-glucarate(2-); D-glucuronate; Glycerol; Hypoxanthine; Maltose; Maltohexaose; Maltotriose; D-Mannose; Putrescine; D-ribose; Spermidine; Thiamin; L-tryptophan; Uracil; Xanthine; Aldehydo-D-xylose; Pyridoxine; Pyridoxal; Pyridoxamine; Propionate; L-arabinose; Trehalose; Biotin; Lactose; Ethanol; Acetaldehyde; Sucrose; Menaquinone 8; 4-Aminobutanoate; Indole; Taurine; 2-Hydroxyphenylacetate; Estrone; Dopamine-4-O-Glucuronide; Dopamine-3-O-Glucuronide; D-glucose; D-glucitol; 7-Dehydrochenodeoxycholic acid; 7oxo-3alpha-hydroxy-5beta-cholan-24-oic acid.
Boundary reactions, extracellular, both ways: 1-hydroxy-S-ibuprofen; 1-hydroxy-S-ibuprofen-glucuronide; 1-OH-midazolam-glucuronide; 1-OH-midazolam; 2-hydroxy-atorvastatin acid / ortho-hydroxy-atorvastatin acid; 2-hydroxy-atorvastatin-acyl-glucuronide; 2-hydroxy-atorvastatin-lactone / ortho-hydroxy-atorvastatin lactone; 2-hydroxy-atorvastatin-lactone-glucuronide; 2-hydroxy-S-ibuprofen; 2-hydroxy-S-ibuprofen-glucuronide; 3-hydroxy-S-ibuprofen; 3-hydroxy-S-ibuprofen-glucuronide; 4-OH-midazolam-glucuronide; 4-OH-midazolam; 5-hydroxy-fluvastatin; 5-hydroxy-fluvastatin-glucuronide; 6-beta-OH-gliclazide; 6-beta-OH-gliclazide-glucuronide; 6-hydroxy-fluvastatin; 6-hydroxy-fluvastatin-glucuronide; 7-beta-OH-gliclazide; 7-beta-OH-gliclazide-glucuronide; Acetaminophen/ paracetamol; Acetaminophen glucuronide; AM1c (cyclosporine); AM1c-glucuronide (cyclosporine); Atorvastatin acid; Atorvastatin-lactone; S-carboxy ibuprofen; S-carboxy ibuprofen glucuronide; Cerivastatin-M1; Cerivastatin-M23; Fluvastatin; Des-isopropyl-dihydro-fluvastatin-tetranor; Des-isopropyl-dihydro-fluvastatin-tetranor-glucuronide; Glucuronide-conjugate of 3-methoxy-acetaminophen; Glucuronide-thiomethyl-acetaminophen conjugate; Ibuprofen-S; Ibuprofen acyl glucuronide; Losartan-E3174/ losartan-M6; Losartan; Losartan-N1-glucuronide; Losartan-M4 (glucuronide derivative); Losartan-N2-glucuronide / Losartan-M7; Midazolam; Midazolam-Glucuronide; Pitavastatin; Pravastatin; Pravastatin glucuronide; Rosuvastatin; Simvastatin dihydroxy acid form; Thiomethyl-sulphoxide-acetaminophen-glucuronide; Magnesium (Mg2+); Cu2+; Adenosylcobalamin; L-alanyl-L-aspartate; L-alanyl-L-glutamine; L-alanyl-L-glutamate; L-alanylglycine; L-alanyl-L-histidine; L-alanyl-L-leucine; L-alanyl-L-threonine; Cob(I)alamin; Cob(II)alamin; Cadmium; Chloramphenicol; Co2+; Gemcitabine; 2,2-Difluorodeoxyuridine; Glycyl-L-asparagine; Glycyl-L-aspartate; Gly-Cys; Glycyl-L-glutamine; Glycyl-L-glutamate; Glycyl-L-methionine; Glycyl-L-tyrosine; Hg2+; Lactulose; Mannotriose (beta-1,4); D-Methionine; L-methionyl-L-alanine; L-Methionine Sulfoxide; Mn2+; Lead; Arbutin; D-Mannitol; NMN; R406; R788 (Fostamatinib); Salicin; Nitrate; Butanesulfonate; Cellobiose; Ethanesulfonate; Hydrogen; Hexanesulfonate; Isethionic acid; 3-(n-Morpholino)Propanesulfonic Acid; Methanesulfonate; Sulfoacetate; 5-Aminosalicylic Acid (Mesalamine); Prontosil; Ferrichrome; D-Galactarate; L-Rhamnose; 2-Dehydro-3-deoxy-D-gluconate; 2-Demethylmenaquinone 8; 5-Fluorouracil; 5-Fluorocytosine; D-Galactonate; Pimelate; Trimethylamine; Trimethylamine-N-oxide; 4-Aminobenzoate; Hydrosulfide; 1,5-Diaminopentane; Crotonobetaine; 4-(trimethylammonio)butanoate; D-Galacturonate; N-Acetyl-5-Aminosalicylic Acid; N-Acetylisoniazid; Isoniazid; 3alpha,12alpha-Dihydroxy-7-oxo-5beta-cholanate; Dimethyl sulfide; Dimethyl sulfoxide; 3-phenylpropanoic acid; Selenite; 2-Hydroxycarbamazepine; 2-Hydroxy Carbamazepine Glucuronide; 2-Hydroxymetronidazole; 2-Hydroxymetronidazole Glucuronide; 3-methoxy-acetaminophen; 3-Hydroxycarbamazepine; 3-Hydroxy Carbamazepine Glucuronide; 3-Hydroxydesloratadine; 3-Hydroxydesloratadine Glucuronide; 3-Hydroxy-N-desethylamiodarone (3-Hydroxy-MDEA) (M8); 3-Hydroxy-N-desethylamiodarone Glucuronide (3-Hydroxy-MDEA-Glc) (M15); 3-Hydroxymorphinan; 3-Hydroxymorphinan O-Glucuronide; 4-Dehydroxytempol; 4-Dehydroxytempol 1-O-Glucuronide; 4-Hydroxydiclofenac; 4-Hydroxydiclofenac Glucuronide; 4-Hydroxybenzyl Ketoprofen; 4-Hydroxybenzyl Ketoprofen Glucuronide; 4-Hydroxy Levamisole (M1); 4-Hydroxy Levamisole Glucuronide; 4-Hydroxymethamphetamine; 4-Hydroxymethamphetamine Glucuronide.
Boundary reactions, extracellular, both ways: 4-Hydroxypropanolol; 4-Hydroxypropranolol Glucuronide; 4-Hydroxytriazolam; 4-Hydroxy Triazolam Glucuronide; 4-Hydroxyvoriconazole; 4-Hydroxyvoriconazole Glucuronide; 5-Hydroxy-Sulfapyridine; 5-Hydroxy-Sulfapyridine-O-Glucuronide; 7-hydroxy-Efavirenz; 7-hydroxy-Efavirenz Glucuronide; 8,14-Dihydroxyefavirenz; 8,14-Dihydroxyefavirenz Glucuronide; 8-hydroxy-Efavirenz; 8-hydroxy-Efavirenz Glucuronide; N-Hydroxylated Phenacetin; N-Hydroxylated Phenacetin Glucuronide; R-6-Hydroxywarfarin; R-6-Hydroxywarfarin Glucuronate; R-7-Hydroxywarfarin; R-7-Hydroxy Warfarin Glucuronate; R-8-Hydroxywarfarin; R-8-Hydroxywarfarin Glucuronate; S-4-Hydroxywarfarin; S-4-Hydroxywarfarin Glucuronate; S-6-Hydroxywarfarin; S-6-Hydroxywarfarin Glucuronate; Acetyl 4-Aminobenzoylglycine; Acetyl 4-Aminobenzoylglycine Glucuronide; Acetaminophen Glucuronide; 4-Hydroxyalprazolam; 4-Hydroxyalprazolam Glucuronide; Alpha-Hydroxyalprazolam; Alpha-Hydroxyalprazolam Glucuronide; Desmethylalfentanil (AM14); Desmethylalfentanil Glucuronide (AM14 Glucuronide); N-(4-Hydroxyphenyl)Propanamide (AM5); N-(4-Hydroxyphenyl)Propanamide Glucuronide (AM5 Glucuronide); Desmethylnoralfentanil (AM6); Desmethylnoralfentanil Glucuronide (AM6 Glucuronide); Amiodarone; Carboxylamiodarone (M12); Carboxylamiodarone Glucuronide (M19); Amiodarone Glucuronide (M16); 4-Aminobenzoylglycine; 4-Aminobenzoylglycine Glucuronide; Oxidation Product Of M3 M6; Amantadine M6 Glucuronide; Atorvastatin-acyl-glucuronide / G2; Atorvastatin-ether-glucuronide -G1; Atorvastatin-lactone-ether-glucuronide / G3; (Bis-(P-Hydroxyphenyl)-Pyridyl-2-Methane; Bis-(P-Hydroxy-Phenyl)-Pyridyl-2-Methane Glucuronide; BILR 355; BILR M10; BILR M12; BILR M14; BILR M15; BILR M16; BILR M7; Bosentan; Bosentan Glucuronide; Benzoic Acid Glucuronide; Carbamazepine; Carbamazepine Glucuronide; CD6168; CD6168 Glucuronide; Chloramphenicol 3-Glucuronide; Celecoxib; Carboxycelecoxib; Carboxycelecoxib Glucuronide; Celecoxib Glucuronide; Clopidogrel Carboxylic Acid; Clopidogrel Acyl-Beta-D-glucuronide; Cerivastatin-M1-glucuronide; Cerivastatin-M23-glucuronide; Deaminated Amiodarone (M5); Deaminated Amiodarone Glucuronide (M14); Diclofenac; Diclofenac Acyl Glucuronide; Di-N-desethylamiodarone (DDEA); Di-N-desethylamiodarone Glucuronide Conjugate (DDEA-Glc); Desmethylastemizole; Desmethylastemozole Glucuronide; Digoxin; Digoxin 16-Glucuronide; Deleobuvir; Deleobuvir Glucuronide; 5-O-Desmethyl Donepezil; 6-O-Desmethyldonepezil; Donepezil Metabolite M11; Donepezil Metabolite M12; Donepezil Metabolite M13; Donepezil Metabolite M14; Donepezil Metabolite M9; Etravarine Dihydroxylated (M4, M5, M6); Etravarine Dihydroxylated Glucuronide; Dihydroxyvoriconazole; Dihydroxyvoriconazole Glucuronide; Dextrorphan; Dextrorphan O-Glucuronide; Efavirenz; Efavirenz Glucuronide; Eltrombopag; Eltrombopag Glucuronide (M2); Eltrombopag M3 (Glucuronide Conjugate); Eltrombopag M4 (Glucuronide Conjugate); Ezetimibe; Ezetimibe Glucuronide; Fluvstatin-glucuronide; Galantamine; Galantamine Glucuronide; Gemfibrozil; Gemfibrozil 1-O-Beta-Glucuronide; Gemfibrozil M1 (4-Ring Hydroxylated Metabolite); Gemfibrozil M2 (Benzyl Alcohol Metabolite); Gemfibrozil M3 (Benzoic Acid Metabolite); M3 Glucuronide; M2 Glucuronide; M1 Glucuronide; Hesperetin; Hesperetin 3,7-Diglucuronide; Hesperetin 3-O-Glucuronide (Aglycone Of Hesperidin); Hesperetin 3-O-Sulfate; Hesperetin 3-O-Glucuronide 7-Sulfate; Hesperetin 7-O-Glucuronide (Aglycone Of Hesperidin); Hesperetin 7-O-Sulfate; Hesperetin 7-O-Glucuronide 3-Sulfate; Indomethacin; Indomethacin Glucuronide; Indinavir; Indanyl Glucuronide M1; Isosorbide 5-Mononitrate; Isosorbide 5-Mononitrate 2-Beta-D-glucuronide; Ketoprofen (2-(3-Benzoylphenyl)Propionic Acid); Ketoprofen Glucuronide; Midazolam Glucuronide; Misonidazole; Misonidazole Glucuronide; Morphine; Morphine 3-Glucuronide; Morphine 6-Glucuronide; Metronidazole; Metronidazole Beta-D-glucuronide; Nisoldipine (M5); Nisoldipine (M5) Glucuronide; Norverapamil; Norverapamil Glucuronide; O-Desmethylepigalantamine; O-Desmethylepigalantamine Glucuronide; O-Desmethylgalantamine.
Boundary reactions, extracellular, both ways: O-Desmethylgalantamine Glucuronide; Etravarine Monohydroxylated (M1, M2, M3); Etravarine Monohydroxylated Glucuronide (M7); P-Hydroxyphenobarbital; Phenobarbital O-Glucuronide; P-hydroxyphenylpropionic acid; 3-(3-Hydroxyphenyl)Propionate Glucuronide; Phenacetin Glucuronide; Probenecid; Probenecid Acyl Beta-D-glucuronide; Prontosil Glucuronide; Propranolol; Propranolol Glucuronide; Paroxetine Mi; Paroxetine Mii; Paroxetine Mii Glucuronide; Paroxetine Mi Glucuronide; Pitavastatin-glucuronide; Lactam-N-glucuronide Of R406; R529; Glucuronide R529; Regorafenib; Regorafenib-N-ß-glucuronide; Repaglinide; Repaglinide Acyl-Beta-D-glucuronide; SKF 104557 (N-Despropyl Ropinirole); SKF 104557 Carbamyl Glucuronide; SKF 96990; SKF 96990 Glucuronide; Hydroxy Ropinirole; SKF 89124 Glucuronide; Rosuvastatin-glucuronide; Sb-611855 (Intermediate Of M3); Sb-Y (Intermediate Of M4); SCH 488128; SCH 57871; SCH 57871 Glucuronide; Nw 1689 (N-Dealkylated Safinamide); Nw 1689 Acyl Glucuronide; Sulfathiazole; Sulfathiazole Glucuronide; Simvastatin-acyl-glucuronide; 2-Sulfamoylacetylphenol; 2-Sulfamoylacetylphenol Glucuronide; SN-38; SN38 glucuronide; Sulfinpyrazone; Sulfinpyrazone Glucuronide; Sulfinpyrazone Sulfone; Sulfinpyrazone Sulfone Glucuronide; Sitagliptin; Sitagliptin M3 (Ether Glucuronide Conjugate Of A Hydroxylated Derivative); Sitagliptin M4 (N-Carbomyl Glucuronide Conjugate); N-(2-Methyl-3-Chlorophenyl)-Anthranilic Acid; Troglitazone; Troglitazone Glucuronide; Thiomethyl-sulphoxide-conjugate-acetaminophen; Tolfenamic Acid; Tolfenamic Acid 1A; Tolfenamic Acid 1B; Tolfenamic Acid 1X; Tolfenamic Acid 2; Tolfenamic Acid 2A; Tolfenamic Acid 3; Tolfenamic Acid 4; N-(2-Hydroxymethyl-3-Chlorophenyl)-Anthranilic Acid; N-(2-Hydroxymethyl-3-Chloro-4-Hydroxyphenyl)-Anthranilic Acid; N-(2-Formyl-3-Chlorophenyl) Anthranilic Acid; N-(2-Methyl-3- Chloro-4-Hydroxyphenyl)-Anthranilic Acid; Tolfenamic Acid M4A; N-(2-Methyl-3-Chloro-5-Hydroxyphenyl)-Anthranilic Acid; Tolfenamic Acid M5A; Tolfenamic Acid M5B; N-(2-Carboxy-3-Chlorophenyl)-Anthranilic Acid; N-(2-Methyl-3-Chloro-4-Metoxyphenyl)-Anthranilic Acid; Telmisartan; Telmisartan Glucuronide; Thiomethyl-conjugate-acetaminophen; Tolcapone; Tolcapone-N-acetyl Amino Metabolite; Tolcapone-N-acetyl Amino Glucuronide; Tolcapone Amine Derivative; Tolcapone Amine Glucuronide; Tolcapone 3-Beta-D-glucuronide; Tempol 1-O-Glucuronide And 4-O-Glucoside; Tempol 4-O-Glucoside; Tempol 4-O-Glucuronide; Tempol Hydroxylamine; L-Fucose 1-phosphate; D-Glucose 6-phosphate; D-Mannose 6-phosphate; 5,6-Dihydro-5-fluorouracil; Dimethylamine; L-Idonate; D-Fructuronate; D-Tagaturonate; 13-cis-retinoyl glucuronide; Cholic acid-24glucuronide, CA-24G; Chenodeoxycholic acid-24glucuronide, CDCA-24G; Chenodeoxycholic acid-3glucuronide, CDCA-3G; Deoxycholic acid-24glucuronide, CDA-24G; Deoxycholic acid-3glucuronide, CDA-3G; Hyocholic acid-24glucuronide, HCA-24G; Hyocholate 6-O-(beta-D-glucuronate); Hyodeoxycholic acid-24glucuronide, HDCA-24G; Hyodeoxycholate-6glucuronide, HDCA-6G; Lithocholic acid-24glucuronide, CDCA-24G; Lithocholic acid-3glucuronide, CDCA-3G; (24S)-24-Hydroxycholesterol-24glucuronide.